Aminosugar metabolism in Escherichia coli 97 0003
Subsystem of AGORA2 Escherichia coli 97 0003, a genome-scale metabolic model of Escherichia coli 97 0003, version 2.01. It holds 18 reactions and 29 genes.

reaction | equation | compartment | EC | gene rule | PMID
N-Acetylneuraminate lyase | N-acetylneuraminate => N-acetyl-D-mannosamine + Pyruvate | cytosol | 4.1.3.3 | (EC970003_RS05335 or WP_000224714.1) or (EC970003_RS05335 or WP_000224714.1) | -
N-Acetyl-D-Mannosamine Kinase | N-acetyl-D-mannosamine + ATP => N-acetyl-D-mannosamine 6-phosphate(2-) + ADP + H+ | cytosol | 2.7.1.60 | WP_000209030.1 or EC970003_RS05350 | -
N-acetylmannosamine 6-phosphate epimerase | N-acetyl-D-mannosamine 6-phosphate(2-) <=> N-acetyl-D-glucosamine 6-phosphate(2-) | cytosol | 5.1.3.9 | EC970003_RS05345 or WP_001301938.1 | -
Phosphoacetylglucosamine Mutase | N-acetyl-D-glucosamine 6-phosphate(2-) <=> N-Acetyl-D-glucosamine 1-phosphate | cytosol | 5.4.2.3 | EC970003_RS22910 or WP_000816471.1 | -
UDP-N-Acetylglucosamine Diphosphorylase | N-Acetyl-D-glucosamine 1-phosphate + H+ + UTP => Diphosphate + UDP-N-acetyl-alpha-D-glucosamine(2-) | cytosol | 2.7.7.23 | 1005416.3.4613_5_4.peg | -
UDP-N-acetylglucosamine 2-epimerase | UDP-N-acetyl-alpha-D-glucosamine(2-) <=> UDP-N-acetyl-D-mannosamine | cytosol | 5.1.3.14 | EC970003_RS02615 | -
UDP-N-acetyl-D-mannosamine oxidoreductase | H2O + 2 NAD+ + UDP-N-acetyl-D-mannosamine => 3 H+ + 2 NADH + UDP-N-acetyl-D-mannosaminouronate | cytosol | 1.1.1.336 | EC970003_RS02610 or WP_000006621.1 | -
UDP-N-acetyl-D-glucosamine 2-epimerase (Hydrolysis) | H2O + UDP-N-acetyl-alpha-D-glucosamine(2-) <=> N-acetyl-D-mannosamine + H+ + UDP | cytosol | 3.2.1.183, 5.1.3.14, 5.1.3.7 | EC970003_RS02615 | -
N-Acetyl-D-mannosamine 6-phosphate hydrolase | N-acetyl-D-mannosamine + phosphate <=> N-acetyl-D-mannosamine 6-phosphate(2-) + H2O | cytosol | - | WP_001302045.1 | -
UDP-N-Acetylglucosamine 4-Epimerase | UDP-N-acetyl-alpha-D-glucosamine(2-) <=> UDP-N-acetyl-D-galactosamine(2-) | cytosol | 5.1.3.7 | EC970003_RS19085 or (EC970003_RS11205 or EC970003_RS19085 or WP_001265443.1) | -
UDP-N-acetylglucosamine acyltransferase | (R)-3-Hydroxytetradecanoyl-[acyl-carrier protein] + UDP-N-acetyl-alpha-D-glucosamine(2-) <=> acyl carrier protein + UDP-3-O-(3-hydroxytetradecanoyl)-N-acetylglucosamine | cytosol | 2.3.1.129 | EC970003_RS21950 or WP_000565963.1 | -
UDP-N-acetylglucosamine 1-carboxyvinyltransferase (EC 2.5.1.7) | Phosphoenolpyruvate + UDP-N-acetyl-alpha-D-glucosamine(2-) <=> phosphate + UDP-N-acetyl-3-O-(1-carboxyvinyl)-D-glucosamine | cytosol | 2.5.1.7 | WP_000357265.1 or EC970003_RS05485 | -
N-Acetylglucosamine-6-Phosphate Deacetylase | N-acetyl-D-glucosamine 6-phosphate(2-) + H2O => Acetate + D-Glucosamine 6-phosphate | cytosol | 3.5.1.25 | WP_000271153.1 or EC970003_RS19480 or WP_001511019.1 | -
Glucosamine-6-Phosphate Deaminase | D-Glucosamine 6-phosphate + H2O => D-Fructose 6-phosphate + Ammonium | cytosol | 3.5.99.6 | WP_001237072.1 or EC970003_RS19475 | -
Glutamine-Fructose-6-Phosphate Transaminase | D-Fructose 6-phosphate + L-glutamine => D-Glucosamine 6-phosphate + L-glutamate | cytosol | 2.6.1.16 | 1005416.3.4612.peg | -
Hexosaminidase | N,N-diacetylchitobiose + H2O <=> 2 N-acetyl-D-glucosamine | cytosol | 3.2.1.52 | WP_000529292.1 | -
UDPglucosamine 4-epimerase | UDP-glucosamine <=> UDP-galactosamine | cytosol | - | WP_001265443.1 or EC970003_RS19085 or EC970003_RS11205 | -
Hexokinase (D-Glucosamine:ATP) | ATP + D-Glucosamine => ADP + D-Glucosamine 6-phosphate + H+ | cytosol | 2.7.1.1, 2.7.1.8 | WP_001208146.1 or EC970003_RS10515 | -

Genes: EC970003_RS22910, WP_000816471.1, EC970003_RS05335, WP_000224714.1, WP_000271153.1, EC970003_RS19480, WP_001511019.1, WP_000529292.1, EC970003_RS05345, WP_001301938.1, WP_000209030.1, EC970003_RS05350, WP_001302045.1, WP_001265443.1, EC970003_RS19085, EC970003_RS11205, WP_001237072.1, EC970003_RS19475, 1005416.3.4612.peg, WP_001208146.1, EC970003_RS10515, EC970003_RS02610, WP_000006621.1, EC970003_RS02615, EC970003_RS21950, WP_000565963.1, WP_000357265.1, EC970003_RS05485, 1005416.3.4613_5_4.peg